Pathway: Aminoacyl-tRNA biosynthesis - Ligilactobacillus salivarius JCM1046
KEGG pathway lsj00970
Organism: Ligilactobacillus salivarius JCM1046 (Prokaryotes > Bacteria > Bacilli > Ligilactobacillus)
Projected from a reference pathway through KEGG orthologs, so not all of it need apply to this organism.
Class: Genetic Information Processing > Translation

Reactions
L-Tyrosine => L-Tyrosyl-tRNA(Tyr). ATP + L-Tyrosine + tRNA(Tyr) <=> AMP + Diphosphate + L-Tyrosyl-tRNA(Tyr) (R02918, EC 6.1.1.1). Catalysed by tyrosyl-tRNA synthetase: tyrS (LSJ_1426c).
L-Alanine => L-Alanyl-tRNA. ATP + L-Alanine + tRNA(Ala) <=> AMP + Diphosphate + L-Alanyl-tRNA (R03038, EC 6.1.1.7). Catalysed by alanyl-tRNA synthetase: alaS (LSJ_1102c).
L-Arginine => L-Arginyl-tRNA(Arg). ATP + L-Arginine + tRNA(Arg) <=> AMP + Diphosphate + L-Arginyl-tRNA(Arg) (R03646, EC 6.1.1.19). Catalysed by arginyl-tRNA synthetase: argS (LSJ_0737).
L-Asparagine => L-Asparaginyl-tRNA(Asn). ATP + L-Asparagine + tRNA(Asn) <=> AMP + Diphosphate + L-Asparaginyl-tRNA(Asn) (R03648, EC 6.1.1.22). Catalysed by asparaginyl-tRNA synthetase: asnS (LSJ_0750).
L-Asparaginyl-tRNA(Asn) => L-Aspartyl-tRNA(Asn). L-Asparaginyl-tRNA(Asn) + L-Glutamate + Orthophosphate + ADP <=> L-Aspartyl-tRNA(Asn) + L-Glutamine + ATP + H2O (R04212, EC 6.3.5.6). Catalysed by aspartyl-tRNA(Asn)/glutamyl-tRNA(Gln) amidotransferase subunit A: gatA (LSJ_1373c); aspartyl-tRNA(Asn)/glutamyl-tRNA(Gln) amidotransferase subunit B: gatB (LSJ_1372c); aspartyl-tRNA(Asn)/glutamyl-tRNA(Gln) amidotransferase subunit C: gatC (LSJ_1374c).
L-Cysteine => L-Cysteinyl-tRNA(Cys). ATP + L-Cysteine + tRNA(Cys) <=> AMP + Diphosphate + L-Cysteinyl-tRNA(Cys) (R03650, EC 6.1.1.16). Catalysed by cysteinyl-tRNA synthetase: cysS (LSJ_1227c).
L-Glutamate => L-Glutamyl-tRNA(Gln). ATP + L-Glutamate + tRNA(Gln) <=> AMP + Diphosphate + L-Glutamyl-tRNA(Gln) (R03651, EC 6.1.1.24). Catalysed by nondiscriminating glutamyl-tRNA synthetase: glnS (LSJ_1228c).
Glutaminyl-tRNA => L-Glutamyl-tRNA(Gln). Glutaminyl-tRNA + L-Glutamate + Orthophosphate + ADP <=> L-Glutamyl-tRNA(Gln) + L-Glutamine + ATP + H2O (R03905, EC 6.3.5.7). Catalysed by aspartyl-tRNA(Asn)/glutamyl-tRNA(Gln) amidotransferase subunit A: gatA; aspartyl-tRNA(Asn)/glutamyl-tRNA(Gln) amidotransferase subunit B: gatB; aspartyl-tRNA(Asn)/glutamyl-tRNA(Gln) amidotransferase subunit C: gatC.
Glycine => Glycyl-tRNA(Gly). ATP + Glycine + tRNA(Gly) <=> AMP + Diphosphate + Glycyl-tRNA(Gly) (R03654, EC 6.1.1.14). Catalysed by glycyl-tRNA synthetase alpha chain: glyQ (LSJ_0933c); glycyl-tRNA synthetase beta chain: glyS (LSJ_0932c).
L-Histidine => L-Histidyl-tRNA(His). ATP + L-Histidine + tRNA(His) <=> AMP + Diphosphate + L-Histidyl-tRNA(His) (R03655, EC 6.1.1.21). Catalysed by histidyl-tRNA synthetase: hisS (LSJ_0872).
L-Isoleucine => L-Isoleucyl-tRNA(Ile). ATP + L-Isoleucine + tRNA(Ile) <=> AMP + Diphosphate + L-Isoleucyl-tRNA(Ile) (R03656, EC 6.1.1.5). Catalysed by isoleucyl-tRNA synthetase: ileS (LSJ_1030c).
L-Leucine => L-Leucyl-tRNA. ATP + L-Leucine + tRNA(Leu) <=> AMP + Diphosphate + L-Leucyl-tRNA (R03657, EC 6.1.1.4). Catalysed by leucyl-tRNA synthetase: leuS (LSJ_0466).
L-Lysine => L-Lysyl-tRNA. ATP + L-Lysine + tRNA(Lys) <=> AMP + Diphosphate + L-Lysyl-tRNA (R03658, EC 6.1.1.6). Catalysed by lysyl-tRNA synthetase, class II: LSJ_1411c.
L-Methionine => L-Methionyl-tRNA. ATP + L-Methionine + tRNA(Met) <=> AMP + Diphosphate + L-Methionyl-tRNA (R03659, EC 6.1.1.10). Catalysed by methionyl-tRNA synthetase: metG (LSJ_0274).
L-Methionyl-tRNA + 10-Formyltetrahydrofolate <=> Tetrahydrofolate + N-Formylmethionyl-tRNA (R03940, EC 2.1.2.9). Catalysed by methionyl-tRNA formyltransferase: LSJ_0661.
L-Phenylalanine => L-Phenylalanyl-tRNA(Phe). ATP + L-Phenylalanine + tRNA(Phe) <=> AMP + Diphosphate + L-Phenylalanyl-tRNA(Phe) (R03660, EC 6.1.1.20). Catalysed by phenylalanyl-tRNA synthetase alpha chain: pheS (LSJ_0827); phenylalanyl-tRNA synthetase beta chain: pheT (LSJ_0828).
L-Proline => L-Prolyl-tRNA(Pro). ATP + L-Proline + tRNA(Pro) <=> AMP + Diphosphate + L-Prolyl-tRNA(Pro) (R03661, EC 6.1.1.15). Catalysed by prolyl-tRNA synthetase: proS (LSJ_0613).
L-Serine => L-Seryl-tRNA(Ser). ATP + L-Serine + tRNA(Ser) <=> AMP + Diphosphate + L-Seryl-tRNA(Ser) (R03662, EC 6.1.1.11). Catalysed by seryl-tRNA synthetase: serS (LSJ_0220).
L-Threonine => L-Threonyl-tRNA(Thr). ATP + L-Threonine + tRNA(Thr) <=> AMP + Diphosphate + L-Threonyl-tRNA(Thr) (R03663, EC 6.1.1.3). Catalysed by threonyl-tRNA synthetase: thrS (LSJ_0539).
L-Tryptophan => L-Tryptophanyl-tRNA(Trp). ATP + L-Tryptophan + tRNA(Trp) <=> AMP + Diphosphate + L-Tryptophanyl-tRNA(Trp) (R03664, EC 6.1.1.2). Catalysed by tryptophanyl-tRNA synthetase: trpS (LSJ_0266).
L-Valine => L-Valyl-tRNA(Val). ATP + L-Valine + tRNA(Val) <=> AMP + Diphosphate + L-Valyl-tRNA(Val) (R03665, EC 6.1.1.9). Catalysed by valyl-tRNA synthetase: valS (LSJ_1060c).
L-Aspartate => L-Aspartyl-tRNA(Asp). tRNA(Asp) + L-Aspartate + ATP <=> L-Aspartyl-tRNA(Asp) + Diphosphate + AMP (R05577, EC 6.1.1.12). Catalysed by aspartyl-tRNA synthetase: aspS (LSJ_0873).
L-Glutamate => L-Glutamyl-tRNA(Glu). tRNA(Glu) + L-Glutamate + ATP <=> L-Glutamyl-tRNA(Glu) + Diphosphate + AMP (R05578, EC 6.1.1.24). Catalysed by nondiscriminating glutamyl-tRNA synthetase: glnS.
L-Serine => L-Seryl-tRNA(Sec). ATP + L-Serine + tRNA(Sec) <=> AMP + Diphosphate + L-Seryl-tRNA(Sec) (R08218, EC 6.1.1.11). Catalysed by seryl-tRNA synthetase: serS.
L-Seryl-tRNA(Sec) => L-Selenocysteinyl-tRNA(Sec). L-Seryl-tRNA(Sec) + Selenophosphoric acid <=> L-Selenocysteinyl-tRNA(Sec) + Orthophosphate (R08219, EC 2.9.1.1). Catalysed by L-seryl-tRNA(Ser) seleniumtransferase: LSJ_2028.

Other genes on the map
LSJ_1161c: tRNA-Arg [K14219]
LSJ_0464: tRNA-Asp [K14221]
LSJ_0629: tRNA-Gln [K14223]
LSJ_1381c: tRNA-Glu [K14224]
LSJ_0449: tRNA-Gly [K14225]
LSJ_1780c: tRNA-His [K14226]
LSJ_0460: tRNA-Ile [K14227]
LSJ_1783c: tRNA-Phe [K14231]
LSJ_0393: tRNA-Trp [K14235]
LSJ_1781c: tRNA-Trp [K14235]
